ATP-driven transport in an organism or community that the file does not name
Subsystem of SRR9220187.asm1 (Gibbons-Lab/2021_microbiome_course_data), a genome-scale metabolic model of an organism or community that the file does not name. It holds 12 reactions and 17 genes.
The model file names no subsystems; reactions are grouped by the subsystem or pathway that their identifiers have in BiGG, VMH, KEGG or MetaCyc, so a group may be only a fragment of its pathway.

1. L-arginine transport via ABC system, EC 3.6.3.21
   L-Arginine [extracellular space] + ATP [cytosol] + H2O [cytosol] → ADP [cytosol] + L-Arginine [cytosol] + H+ [cytosol] + Phosphate [cytosol]
   Genes: k141_151_23 or k141_151_24 or k141_164_14 or k141_4_33 or k141_4_34 or (k141_151_25 and k141_164_14 and k141_4_34) or (k141_4_33 and k141_4_34 and k141_4_35)

2. L-asparagine transport via ABC system
   L-Asparagine [extracellular space] + ATP [cytosol] + H2O [cytosol] → ADP [cytosol] + L-Asparagine [cytosol] + H+ [cytosol] + Phosphate [cytosol]
   Genes: k141_151_23 or k141_151_24 or k141_164_14 or k141_4_33 or k141_4_34

3. Glycine transport via ABC system
   ATP [cytosol] + Glycine [extracellular space] + H2O [cytosol] → ADP [cytosol] + Glycine [cytosol] + H+ [cytosol] + Phosphate [cytosol]
   Genes: k141_151_23 or k141_151_24 or k141_164_14 or k141_4_33 or k141_4_34

4. L-lysine transport via ABC system, EC 3.6.3.21
   ATP [cytosol] + H2O [cytosol] + L-Lysine [extracellular space] → ADP [cytosol] + H+ [cytosol] + L-Lysine [cytosol] + Phosphate [cytosol]
   Genes: k141_151_23 or k141_151_24 or k141_151_25 or k141_164_14 or k141_4_33 or k141_4_34

5. NAabc
   ATP [cytosol] + H2O [cytosol] + Sodium [extracellular space] → ADP [cytosol] + H+ [cytosol] + Sodium [cytosol] + Phosphate [cytosol]
   Genes: k141_2_11 or k141_3_8

6. NO3abc
   ATP [cytosol] + H2O [cytosol] + Nitrate [extracellular space] → ADP [cytosol] + H+ [cytosol] + Nitrate [cytosol] + Phosphate [cytosol]
   Genes: k141_180_13 or (k141_180_13 and k141_180_14 and k141_180_15)

7. PHEabc
   ATP [cytosol] + H2O [cytosol] + L-Phenylalanine [extracellular space] → ADP [cytosol] + H+ [cytosol] + L-Phenylalanine [cytosol] + Phosphate [cytosol]
   Genes: k141_151_23 or k141_151_24 or k141_164_14 or k141_4_33 or k141_4_34

8. Raffinose transport via ABC system (import)
   ATP [cytosol] + H2O [cytosol] + Raffinose [extracellular space] → ADP [cytosol] + H+ [cytosol] + Phosphate [cytosol] + Raffinose [cytosol]
   Genes: k141_180_20

9. L-serine transport via ABC system
   ATP [cytosol] + H2O [cytosol] + L-Serine [extracellular space] → ADP [cytosol] + H+ [cytosol] + Phosphate [cytosol] + L-Serine [cytosol]
   Genes: k141_151_23 or k141_151_24 or k141_164_14 or k141_4_33 or k141_4_34

10. L-threonine transport via ABC system
   ATP [cytosol] + H2O [cytosol] + L-Threonine [extracellular space] → ADP [cytosol] + H+ [cytosol] + Phosphate [cytosol] + L-Threonine [cytosol]
   Genes: k141_151_23 or k141_151_24 or k141_164_14 or k141_4_33 or k141_4_34 or (k141_20_4 and k141_20_5 and k141_20_6 and k141_20_7)

11. TRPabc
   ATP [cytosol] + H2O [cytosol] + L-Tryptophan [extracellular space] → ADP [cytosol] + H+ [cytosol] + Phosphate [cytosol] + L-Tryptophan [cytosol]
   Genes: k141_151_23 or k141_151_24 or k141_164_14 or k141_4_33 or k141_4_34

12. TYRabc
   ATP [cytosol] + H2O [cytosol] + L-Tyrosine [extracellular space] → ADP [cytosol] + H+ [cytosol] + Phosphate [cytosol] + L-Tyrosine [cytosol]
   Genes: k141_151_23 or k141_151_24 or k141_164_14 or k141_4_33 or k141_4_34